AGORA2 Escherichia coli KTE190: Starch and sucrose metabolism
Organism: Escherichia coli KTE190
24 reactions and 32 genes.

reaction | equation | compartment | EC | gene rule | PMID
BGLA: 1,4-beta-D-Glucan glucohydrolase | cellobiose + H2O -> 2 D-glucose | cytosol | 3.2.1.21 | WP_000871518.1 | -
MADGBG: beta-glucosidase (methyl-alpha-D-glucoside) | H2O + alpha-Methyl-D-glucoside <-> D-glucose + methanol | cytosol | 3.2.1.21 | WP_000871518.1 | -
MBDGBG: beta-glucosidase | H2O + beta-Methylglucoside <-> D-glucose + methanol | cytosol | 3.2.1.21 | WP_000871518.1 | -
S1FBFRCTSLT: Sucrose:sucrose 1F-beta-D-fructosyltransferase | 2 Sucrose <-> 1F-beta-D-Fructosylsucrose + D-glucose | cytosol | - | A13Q_RS16550 or WP_001305916.1 | -
CELLBK: beta-glucoside kinase, cellobiose kinase | ATP + cellobiose -> 6-Phospho-beta-D-glucosyl-(1,4)-D-glucose + ADP + H+ | cytosol | - | A13Q_RS15790 or WP_001116587.1 | -
GLCS1: glycogen synthase (ADPGlc) | ADP alpha-D-glucoside(2-) -> ADP + Glycogen + H+ | cytosol | 2.4.1.21 | A13Q_RS03975 | -
GLCP: glycogen phosphorylase | Glycogen + phosphate -> D-Glucose 1-phosphate | cytosol | - | (WP_000081886.1 or A13Q_RS04060) or (WP_001547030.1 or A13Q_RS03980) | -
G16BPS: 3 phospho D glyceroyl phosphate alpha D glucose 1 phosphate 6 phosphotransferase | 3-Phospho-D-glyceroyl phosphate + D-Glucose 1-phosphate <-> 3-Phospho-D-glycerate + Alpha-D-Glucose 1,6-bisphosphate | cytosol | - | A13Q_RS01335 | -
MLTP1: Maltodextrin phosphorylase (maltopentaose) | maltopentaose + phosphate <-> D-Glucose 1-phosphate + Maltotetraose | cytosol | 2.4.1.1 | A13Q_RS04060 or WP_000081886.1 | -
MLTP2: Maltodextrin phosphorylase (maltohexaose) | Maltohexaose + phosphate <-> D-Glucose 1-phosphate + maltopentaose | cytosol | 2.4.1.1 | WP_000081886.1 or A13Q_RS04060 | -
MLTP3: Maltodextrin phosphorylase (maltoheptaose) | maltoheptaose + phosphate <-> D-Glucose 1-phosphate + Maltohexaose | cytosol | 2.4.1.1 | WP_000081886.1 or A13Q_RS04060 | -
AMALT4: Amylomaltase (maltohexaose) | Maltose + Maltohexaose -> D-glucose + maltoheptaose | cytosol | 2.4.1.25 | A13Q_RS04065 | -
AMALT3: Amylomaltase (maltopentaose) | Maltose + maltopentaose -> D-glucose + Maltohexaose | cytosol | 2.4.1.25 | A13Q_RS04065 | -
AMALT2: Amylomaltase (maltotetraose) | Maltose + Maltotetraose -> D-glucose + maltopentaose | cytosol | 2.4.1.25 | A13Q_RS04065 | -
MALT6PH: maltose-6-phosphate hydrolase | H2O + Maltose 6-phosphate -> D-Glucose 6-phosphate + D-glucose | cytosol | 3.2.1.122 | A13Q_RS02470 | -
TRE6PS: alpha,alpha-trehalose-phosphate synthase (UDP-forming) | D-Glucose 6-phosphate + UDPglucose -> H+ + alpha,alpha-Trehalose 6-phosphate + UDP | cytosol | 2.4.1.15 | A13Q_RS11780 | -
TRE6PH: trehalose-6-phosphate hydrolase | H2O + alpha,alpha-Trehalose 6-phosphate -> D-Glucose 6-phosphate + D-glucose | cytosol | 3.2.1.93 | A13Q_RS22125 | -
TRE6PP: trehalose-phosphatase | H2O + alpha,alpha-Trehalose 6-phosphate -> phosphate + Trehalose | cytosol | 3.1.3.12 | A13Q_RS11775 | -
MTI: maltose trehalose isomerase | Trehalose <-> Maltose | cytosol | 5.4.99.16 | A13Q_RS06660 or WP_000073260.1 | -
AMALT1: Amylomaltase (maltotriose) | Maltose + maltotriose -> D-glucose + Maltotetraose | cytosol | 2.4.1.25 | A13Q_RS04065 | -
MALT: Alpha-Glucosidase | H2O + Maltose -> 2 D-glucose | cytosol | 3.2.1.20 | (A13Q_RS17135 or WP_000854251.1 or WP_000380857.1 or WP_000695439.1) or A13Q_RS19355 | -
MALTATr: maltose O-acetyltransferase | Acetyl-CoA + Maltose <-> Acetyl-maltose + CoA | cytosol | 2.3.1.79 | A13Q_RS19070 or WP_000102559.1 | -
TREH: Alpha, Alpha-Trehalase | H2O + Trehalose -> 2 D-glucose | cytosol | 3.2.1.28 | (WP_000841738.1 or WP_000934216.1 or A13Q_RS15100) or A13Q_RS03365 or (A13Q_RS13165 or WP_000945937.1) | -
UDPGP: UDPglucose Pyrophosphohydrolase | H2O + UDPglucose -> D-Glucose 1-phosphate + 2 H+ + UMP | cytosol | 3.6.1.45, 3.6.1.8, 3.6.1.9 | A13Q_RS18965 | -